One subsystem of Path2Models BMID000000140742, a genome-scale metabolic model of Chlamydophila psittaci (strain ATCC VR-125 / 6BC): 1 reaction.
The model assigns no subsystems; reactions are grouped by the KEGG pathway of their KEGG reaction, so a group may be only a fragment of its pathway. Arrows are two-way because the pipeline did not curate directions.

1. L-tyrosine:2-oxoglutarate aminotransferase, EC 2.6.1.1, 2.6.1.5, 2.6.1.57, 2.6.1.9
   2-oxoglutarate + L-tyrosine zwitterion ⇌ 3-(4-hydroxyphenyl)pyruvate + L-glutamate  (intracellular)

Subsystem: Isoquinoline alkaloid biosynthesis